Folate biosynthesis in an organism or community that the file does not name
Subsystem of bin5.mdl (vicru93/Community-scale-metabolic-modelling-in-AD), a genome-scale metabolic model of an organism or community that the file does not name. It holds 15 reactions and 22 genes.
The model file names no subsystems; reactions are grouped by the subsystem or pathway that their identifiers have in BiGG, VMH, KEGG or MetaCyc, so a group may be only a fragment of its pathway.

1. chorismate:L-glutamine aminotransferase (rxn01257_c0), EC 2.6.1.85
   L-Glutamine + Chorismate <=> L-Glutamate + ADC  (cytosol)
   Genes: bin5_SPAdes_re-assembly_contigs.fa_assembly.RAST.CDS.2228 and bin5_SPAdes_re-assembly_contigs.fa_assembly.RAST.CDS.2228_mRNA

2. 7,8-dihydropteroate:L-glutamate ligase (ADP-forming) (rxn01603_c0), EC 6.3.2.17, 6.3.2.12
   ATP + L-Glutamate + Dihydropteroate => ADP + Phosphate + H+ + Dihydrofolate  (cytosol)
   Genes: bin5_SPAdes_re-assembly_contigs.fa_assembly.RAST.CDS.2538

3. Tetrahydrofolate:L-glutamate gamma-ligase (ADP-forming) (rxn00689_c0), EC 6.3.2.17
   ATP + L-Glutamate + Tetrahydrofolate => ADP + Phosphate + H+ + THF-L-glutamate  (cytosol)
   Genes: bin5_SPAdes_re-assembly_contigs.fa_assembly.RAST.CDS.2538

4. 4-amino-4-deoxychorismate pyruvate-lyase (rxn03841_c0), EC 4.1.3.38
   ADC => Pyruvate + H+ + ABEE  (cytosol)
   Genes: bin5_SPAdes_re-assembly_contigs.fa_assembly.RAST.CDS.2229_mRNA and bin5_SPAdes_re-assembly_contigs.fa_assembly.RAST.CDS.2229

5. 2-amino-4-hydroxy-6-hydroxymethyl-7,8-dihydropteridine-diphosphate:4-aminobenzoate 2-amino-4-hydroxydihydropteridine-6-methenyltransferase (rxn02201_c0), EC 2.5.1.15
   ABEE + 2-Amino-4-hydroxy-6-hydroxymethyl-7-8-dihydropteridinediphosphate => PPi + H+ + Dihydropteroate  (cytosol)
   Genes: (bin5_SPAdes_re-assembly_contigs.fa_assembly.RAST.CDS.223_mRNA and bin5_SPAdes_re-assembly_contigs.fa_assembly.RAST.CDS.223) or (bin5_SPAdes_re-assembly_contigs.fa_assembly.RAST.CDS.1941_mRNA and bin5_SPAdes_re-assembly_contigs.fa_assembly.RAST.CDS.1941 and bin5_SPAdes_re-assembly_contigs.fa_assembly.RAST.CDS.1940)

6. 2-amino-4-hydroxy-6-hydroxymethyl-7,8-dihydropteridine:4-aminobenzoate 2-amino-4-hydroxydihydropteridine-6-methenyltransferase (rxn02200_c0), EC 2.5.1.15
   ABEE + 6-hydroxymethyl dihydropterin <=> H2O + Dihydropteroate  (cytosol)
   Genes: (bin5_SPAdes_re-assembly_contigs.fa_assembly.RAST.CDS.223_mRNA and bin5_SPAdes_re-assembly_contigs.fa_assembly.RAST.CDS.223) or (bin5_SPAdes_re-assembly_contigs.fa_assembly.RAST.CDS.1941_mRNA and bin5_SPAdes_re-assembly_contigs.fa_assembly.RAST.CDS.1941 and bin5_SPAdes_re-assembly_contigs.fa_assembly.RAST.CDS.1940)

7. GTP 8,9-hydrolase (rxn00302_c0), EC 3.5.4.16
   H2O + GTP => Formamidopyrimidine nucleoside triphosphate  (cytosol)
   Genes: bin5_SPAdes_re-assembly_contigs.fa_assembly.RAST.CDS.697

8. formamidopyrimidine nucleoside triphosphate amidohydrolase (rxn03419_c0), EC 3.5.4.16
   H2O + Formamidopyrimidine nucleoside triphosphate <=> Formate + H+ + 2,5-Diaminopyrimidine nucleoside triphosphate  (cytosol)
   Genes: bin5_SPAdes_re-assembly_contigs.fa_assembly.RAST.CDS.697

9. 2,5-Diaminopyrimidine nucleoside triphosphate mutase (rxn03421_c0), EC 3.5.4.16
   2,5-Diaminopyrimidine nucleoside triphosphate <=> 2,5-Diamino-6-(5'-triphosphoryl-3',4'-trihydroxy-2'-oxopentyl)- amino-4-oxopyrimidine  (cytosol)
   Genes: bin5_SPAdes_re-assembly_contigs.fa_assembly.RAST.CDS.697 or (bin5_SPAdes_re-assembly_contigs.fa_assembly.RAST.CDS.665_mRNA and bin5_SPAdes_re-assembly_contigs.fa_assembly.RAST.CDS.665)

10. 2-Amino-4-hydroxy-6-(erythro-1,2,3-trihydroxypropyl) dihydropteridine triphosphate hydrolase (rxn03174_c0), EC 3.5.4.16
   2,5-Diamino-6-(5'-triphosphoryl-3',4'-trihydroxy-2'-oxopentyl)- amino-4-oxopyrimidine => H2O + 7,8-Dihydroneopterin 3'-triphosphate  (cytosol)
   Genes: bin5_SPAdes_re-assembly_contigs.fa_assembly.RAST.CDS.697 or bin5_SPAdes_re-assembly_contigs.fa_assembly.RAST.CDS.2654

11. 2-amino-4-hydroxy-6-(erythro-1,2,3-trihydroxypropyl) dihydropteridine triphosphate lyase (rxn02986_c0), EC 4.2.3.12
   7,8-Dihydroneopterin 3'-triphosphate <=> Triphosphate + 6-Pyruvoyltetrahydropterin  (cytosol)
   Genes: bin5_SPAdes_re-assembly_contigs.fa_assembly.RAST.CDS.696 and bin5_SPAdes_re-assembly_contigs.fa_assembly.RAST.CDS.696_mRNA

12. 2-Amino-4-hydroxy-6-(erythro-1,2,3-trihydroxypropyl) dihydropteridine triphosphate phosphohydrolase (alkaline optimum) (rxn03167_c0), EC 3.1.3.1
   3 H2O + 7,8-Dihydroneopterin 3'-triphosphate => 3 Phosphate + 3 H+ + Dihydroneopterin  (cytosol)
   Genes: bin5_SPAdes_re-assembly_contigs.fa_assembly.RAST.CDS.1932 and bin5_SPAdes_re-assembly_contigs.fa_assembly.RAST.CDS.1932_mRNA

13. 2-amino-4-hydroxy-6-(D-erythro-1,2,3-trihydroxypropyl)-7,8-dihydropteridine glycolaldehyde-lyase (rxn02504_c0), EC 4.1.2.25
   Dihydroneopterin <=> Glycolaldehyde + 6-hydroxymethyl dihydropterin  (cytosol)
   Genes: bin5_SPAdes_re-assembly_contigs.fa_assembly.RAST.CDS.353_mRNA and bin5_SPAdes_re-assembly_contigs.fa_assembly.RAST.CDS.353

14. ATP:2-amino-4-hydroxy-6-hydroxymethyl-7,8-dihydropteridine 6'-pyrophosphotransferase (rxn02503_c0), EC 2.7.6.3
   ATP + 6-hydroxymethyl dihydropterin => AMP + H+ + 2-Amino-4-hydroxy-6-hydroxymethyl-7-8-dihydropteridinediphosphate  (cytosol)
   Genes: bin5_SPAdes_re-assembly_contigs.fa_assembly.RAST.CDS.1941_mRNA and bin5_SPAdes_re-assembly_contigs.fa_assembly.RAST.CDS.1941 and bin5_SPAdes_re-assembly_contigs.fa_assembly.RAST.CDS.1940

15. 7-aminomethyl-7-carbaguanine:NADP+ oxidoreductase (rxn07436_c0), EC 1.7.1.13
   2 NADP + Base Q <=> 2 NADPH + 3 H+ + 7-Cyano-7-deazaguanine  (cytosol)
   Genes: bin5_SPAdes_re-assembly_contigs.fa_assembly.RAST.CDS.2613_mRNA and bin5_SPAdes_re-assembly_contigs.fa_assembly.RAST.CDS.2613

Genes: bin5_SPAdes_re-assembly_contigs.fa_assembly.RAST.CDS.223_mRNA, bin5_SPAdes_re-assembly_contigs.fa_assembly.RAST.CDS.223, bin5_SPAdes_re-assembly_contigs.fa_assembly.RAST.CDS.1941_mRNA, bin5_SPAdes_re-assembly_contigs.fa_assembly.RAST.CDS.1941, bin5_SPAdes_re-assembly_contigs.fa_assembly.RAST.CDS.1940, bin5_SPAdes_re-assembly_contigs.fa_assembly.RAST.CDS.353_mRNA, bin5_SPAdes_re-assembly_contigs.fa_assembly.RAST.CDS.353, bin5_SPAdes_re-assembly_contigs.fa_assembly.RAST.CDS.697, bin5_SPAdes_re-assembly_contigs.fa_assembly.RAST.CDS.2654, bin5_SPAdes_re-assembly_contigs.fa_assembly.RAST.CDS.665_mRNA, bin5_SPAdes_re-assembly_contigs.fa_assembly.RAST.CDS.665, bin5_SPAdes_re-assembly_contigs.fa_assembly.RAST.CDS.696, bin5_SPAdes_re-assembly_contigs.fa_assembly.RAST.CDS.696_mRNA, bin5_SPAdes_re-assembly_contigs.fa_assembly.RAST.CDS.1932, bin5_SPAdes_re-assembly_contigs.fa_assembly.RAST.CDS.1932_mRNA, bin5_SPAdes_re-assembly_contigs.fa_assembly.RAST.CDS.2229_mRNA, bin5_SPAdes_re-assembly_contigs.fa_assembly.RAST.CDS.2229, bin5_SPAdes_re-assembly_contigs.fa_assembly.RAST.CDS.2228, bin5_SPAdes_re-assembly_contigs.fa_assembly.RAST.CDS.2228_mRNA, bin5_SPAdes_re-assembly_contigs.fa_assembly.RAST.CDS.2538, bin5_SPAdes_re-assembly_contigs.fa_assembly.RAST.CDS.2613_mRNA, bin5_SPAdes_re-assembly_contigs.fa_assembly.RAST.CDS.2613